One subsystem of v4.1.2 (Halion1/dFBA-Y.lipo), a genome-scale metabolic model of Yarrowia lipolytica: 9 reactions and 8 genes.

1. 2-aceto-2-hydroxybutanoate synthase, EC 2.2.1.6
   2-oxobutanoate + H+ + pyruvate → (S)-2-acetyl-2-hydroxybutanoate + CO2  (mitochondrion)
   Genes: YALI0C00253g or (YALI0C09636g and YALI0C00253g)
   Evidence: PMID 8972574
   Note: Reaction included due to orthology and bidirectional BLAST with S. cerevisiae gene, added by getModelFromHomology, manual curated grRules

2. acetolactate synthase, EC 2.2.1.6
   H+ + 2 pyruvate → 2-acetyllactic acid + CO2  (mitochondrion)
   Genes: YALI0C00253g or (YALI0C09636g and YALI0C00253g)
   Evidence: PMID 8972574
   Note: Reaction included due to orthology and bidirectional BLAST with S. cerevisiae gene, added by getModelFromHomology, manual curated grRules

3. acetyl-CoA C-acetyltransferase, EC 2.3.1.9
   2 acetyl-CoA → acetoacetyl-CoA + CoA  (cytoplasm)
   Genes: YALI0B08536g or YALI0E11099g

4. hydroxymethylglutaryl CoA synthase, EC 2.3.3.10
   acetoacetyl-CoA + acetyl-CoA + H2O → 3-hydroxy-3-methylglutaryl-CoA + CoA + H+  (cytoplasm)
   Genes: YALI0F30481g
   Note: Reaction included due to orthology and bidirectional BLAST with S. cerevisiae gene, added by getModelFromHomology

5. acetyl-CoA C-acetyltransferase, EC 2.3.1.9
   2 acetyl-CoA → acetoacetyl-CoA + CoA  (mitochondrion)
   Genes: YALI0B08536g or YALI0E11099g

6. hydroxymethylglutaryl CoA synthase, EC 2.3.3.10
   acetoacetyl-CoA + acetyl-CoA + H2O → 3-hydroxy-3-methylglutaryl-CoA + CoA + H+  (mitochondrion)
   Genes: YALI0F30481g
   Note: Reaction included due to orthology and bidirectional BLAST with S. cerevisiae gene, added by getModelFromHomology

7. 4-aminobutyrate transaminase, EC 2.6.1.19
   2-oxoglutarate + gamma-aminobutyrate → L-glutamate + succinic semialdehyde  (cytoplasm)
   Genes: YALI0E18238g
   Evidence: PMID 10590462
   Note: Reaction included due to bidirectional BLAST with S. cerevisiae gene, added by getModelFromHomology

8. glutamate decarboxylase, EC 4.1.1.15
   H+ + L-glutamate → CO2 + gamma-aminobutyrate  (cytoplasm)
   Genes: YALI0F08415g
   Evidence: PMID 11031268
   Note: Reaction included due to orthology and bidirectional BLAST with S. cerevisiae gene, added by getModelFromHomology

9. succinate-semialdehyde dehydrogenase (NADP), EC 1.2.1.16
   H2O + NADP(+) + succinic semialdehyde → 2 H+ + NADPH + succinate  (cytoplasm)
   Genes: YALI0F26191g
   Evidence: PMID 11031268
   Note: Reaction included due to bidirectional BLAST with S. cerevisiae gene, added by getModelFromHomology

Subsystem: Butanoate metabolism